# Cardiolipin Biosynthesis CL(i-12:0/i-13:0/16:0/i-19:0) (SMP0472929)

Organism: Mus musculus
Category: Metabolite Pathway / Metabolic

## Summary
Cardiolipin (CL) is an important component of the inner mitochondrial membrane where it constitutes about 20% of the total lipid composition. It is essential for the optimal function of numerous enzymes that are involved in mitochondrial energy metabolism (Wikipedia). Cardiolipin biosynthesis occurs mainly in the mitochondria, but there also exists an alternative synthesis route for CDP-diacylglycerol that takes place in the endoplasmic reticulum. This second route may supplement this pathway. All membrane-localized enzymes are coloured dark green in the image. First, dihydroxyacetone phosphate (or glycerone phosphate) from glycolysis is used by the cytosolic enzyme glycerol-3-phosphate dehydrogenase [NAD(+)] to synthesize sn-glycerol 3-phosphate. Second, the mitochondrial outer membrane enzyme glycerol-3-phosphate acyltransferase esterifies an acyl-group to the sn-1 position of sn-glycerol 3-phosphate to form 1-acyl-sn-glycerol 3-phosphate (lysophosphatidic acid or LPA). Third, the enzyme 1-acyl-sn-glycerol-3-phosphate acyltransferase converts LPA into phosphatidic acid (PA or 1,2-diacyl-sn-glycerol 3-phosphate) by esterifying an acyl-group to the sn-2 position of the glycerol backbone. PA is then transferred to the inner mitochondrial membrane to continue cardiolipin synthesis. Fourth, magnesium-dependent phosphatidate cytidylyltransferase catalyzes the conversion of PA into CDP-diacylglycerol. Fifth, CDP-diacylglycerol--glycerol-3-phosphate 3-phosphatidyltransferase synthesizes phosphatidylglycerophosphate (PGP). Sixth, phosphatidylglycerophosphatase and protein-tyrosine phosphatase dephosphorylates PGP to form phosphatidylglycerol (PG). Last, cardiolipin synthase catalyzes the synthesis of cardiolipin by transferring a phosphatidyl group from a second CDP-diacylglycerol to PG. It requires a divalent metal cation cofactor.

## Proteins
Glycerol-3-phosphate dehydrogenase [NAD(+)], cytoplasmic (Gpd1, P13707); Glycerol-3-phosphate dehydrogenase [NAD(+)], cytoplasmic (Gpd1, Q5DTS5); 1-Acyl-sn-glycerol-3-phosphate acyltransferase epsilon (Agpat5, Q9D1E8); 1-acyl-sn-glycerol-3-phosphate acyltransferase epsilon (Agpat5, Q8CGN6); Phosphatidate cytidylyltransferase 2 (Cds2, Q99L43); Phosphatidate cytidylyltransferase 2 (Cds2, Q6NSU1); CDP-diacylglycerol--glycerol-3-phosphate 3-phosphatidyltransferase, mitochondrial (Pgs1, Q8BHF7); CDP-diacylglycerol--glycerol-3-phosphate 3-phosphatidyltransferase, mitochondrial (Pgs1, Q8R4R7); Phosphatidylglycerophosphatase and protein-tyrosine phosphatase 1 (Ptpmt1, Q66GT5); Phosphatidylglycerophosphatase and protein-tyrosine phosphatase 1 (Ptpmt1, Q9D622); Glycerol-3-phosphate acyltransferase; Cardiolipin synthase

## Genes in the diagram
Gpam, Crls1

## Metabolites
CDP-DG(16:0/i-19:0); CDP-DG(i-12:0/i-13:0); Coenzyme A; Cytidine monophosphate; Cytidine triphosphate; Dihydroxyacetone phosphate; Glycerol 3-phosphate; Hydrogen Ion; Isododecanoyl-CoA; Isotridecanoyl-CoA; LysoPA(i-12:0/0:0); NAD; NADH; PA(i-12:0/i-13:0); PG(16:0/16:0); PGP(i-12:0/i-13:0); Phosphate; Pyrophosphate; Water

## Reactions among these elements
1. Dihydroxyacetone phosphate + NADH => Glycerol 3-phosphate + NAD; catalysed by Glycerol-3-phosphate dehydrogenase [NAD(+)], cytoplasmic (Gpd1)
2. Isododecanoyl-CoA + Glycerol 3-phosphate => Coenzyme A + LysoPA(i-12:0/0:0); catalysed by Glycerol-3-phosphate acyltransferase
3. LysoPA(i-12:0/0:0) + Isotridecanoyl-CoA => PA(i-12:0/i-13:0) + Coenzyme A; catalysed by 1-Acyl-sn-glycerol-3-phosphate acyltransferase epsilon
4. Cytidine triphosphate + PA(i-12:0/i-13:0) => Pyrophosphate + CDP-DG(i-12:0/i-13:0); catalysed by Phosphatidate cytidylyltransferase 2
5. CDP-DG(i-12:0/i-13:0) + Glycerol 3-phosphate => PGP(i-12:0/i-13:0) + Cytidine monophosphate; catalysed by CDP-diacylglycerol--glycerol-3-phosphate 3-phosphatidyltransferase, mitochondrial

## References
PMID 3027100, PMID 3755721, PMID 3015943, PMID 1721057, PMID 16682971, PMID 16141072